One subsystem of AGORA2 Escherichia coli KTE171, a genome-scale metabolic model of Escherichia coli KTE171, version 2.01: 6 reactions and 6 genes.

1. CMP-N-acetylneuraminate:alpha-N-acetylneuraminyl-2,3-beta-D-galactoside alpha-2,8-N-acetylneuraminyltransferase
   CMP-N-acetyl-beta-neuraminate(2-) + alpha-N-acetylneuraminosyl-(2->3)-beta-D-galactosyl-(1->4)-beta-D-glucosylceramide(1-) <=> CMP + GD3 + H+  (cytosol)
   Genes: A31Q_RS17980

2. CMP-N-acetylneuraminate:alpha-N-acetylneuraminyl-2,3-beta-D-galactoside alpha-2,8-N-acetylneuraminyltransferase
   alpha-N-Acetylneuraminyl-2,3-beta-D-galactosyl-R + CMP-N-acetyl-beta-neuraminate(2-) <=> alpha-N-Acetylneuraminyl-2,8-alpha-N-acetylneuraminyl-2,3-beta-D- galactosyl-R + CMP + H+  (cytosol)
   Genes: A31Q_RS17980

3. Acylneuraminyl hydrolase
   N-acetylneuraminate + GT1b <=> GQ1 + H2O  (cytosol)
   Genes: WP_000871482.1

4. Acylneuraminyl hydrolase
   N-acetylneuraminate + D-galactosyl-N-acylsphingosine + H+ <=> N-Acetylneuraminyl-Galactosylceramide + H2O  (cytosol)
   Genes: WP_000871482.1

5. D-Galactosyl-N-acetyl-D-galactosaminyl-(N-acetylneuraminyl)-D- galactosyl-D-glucosylceramide galactohydrolase
   ganglioside GM1 + H2O <=> N-Acetyl-D-galactosaminyl-1,4-beta-N-acetylneuraminyl-2,3-alpha-D- galactosyl-1,4-beta-D-glucosylceramide + D-Galactose  (cytosol)
   Genes: WP_000177906.1 or A31Q_RS18325

6. UDP-alpha-D-galactose:D-galactosyl-(1->4)-beta-D-glucosyl-R 3-beta-galactosyltransferase
   D-Galactosyl-1,4-beta-D-glucosyl-R + UDP-D-galactose(2-) <=> D-Galactosyl-1,3-beta-D-galactosyl-1,4-beta-D-glucosyl-R + H+ + UDP  (cytosol)
   Genes: A31Q_RS19280 or WP_000139654.1

Genes: A31Q_RS17980, WP_000871482.1, WP_000177906.1, A31Q_RS18325, A31Q_RS19280, WP_000139654.1

Subsystem: N-glycan degradation